AGORA2 Escherichia coli O145 H28 str 4865 96: genome-scale metabolic model of Escherichia coli O145 H28 str 4865 96 (version 2.01)
AGORA2 reconstructs the metabolism of human-associated microbes: drafts from KBase/ModelSEED refined with the DEMETER pipeline (Heinken et al. 2023, PMID 36658342).

The model has 3171 reactions, 2593 metabolites and 912 genes. Metabolites by compartment: cytosol 1493, extracellular space 550, periplasm 550.

Subsystems (reactions, genes):
- Transport, periplasmatic: 1133, 0
- Exchange/demand reaction: 572, 103
- Glycerophospholipid metabolism: 190, 30
- Drug metabolism: 185, 4
- Fatty acid synthesis: 126, 10
- Nucleotide interconversion: 77, 46
- Arginine and proline metabolism: 36, 35
- Cell wall biosynthesis: 36, 22
- Glycolysis/gluconeogenesis: 33, 40
- Reactions with no subsystem: 32, 11
- Valine, leucine, and isoleucine metabolism: 30, 32
- Lipopolysaccharide biosynthesis: 30, 21
- Ubiquinone and other terpenoid-quinone biosynthesis: 28, 17
- Pentose phosphate pathway: 28, 21
- Citric acid cycle: 25, 33
- Phenylalanine metabolism: 24, 29
- Pyruvate metabolism: 24, 35
- Folate metabolism: 24, 19
- Pyrimidine synthesis: 23, 17
- Glycine, serine, alanine, and threonine metabolism: 21, 27
- Methionine and cysteine metabolism: 20, 23
- Vitamin B12 metabolism: 20, 13
- Starch and sucrose metabolism: 20, 15
- Fructose and mannose metabolism: 19, 18
- Peptide metabolism: 18, 8
- NAD metabolism: 18, 16
- Biotin metabolism: 17, 9
- Glyoxylate and dicarboxylate metabolism: 17, 24
- Terpenoid backbone biosynthesis: 16, 9
- Tyrosine metabolism: 15, 18
- Lysine metabolism: 15, 11
- Purine catabolism: 15, 15
- Aminosugar metabolism: 15, 16
- Thiamine metabolism: 14, 14
- Vitamin B2 metabolism: 14, 13
- Vitamin B6 metabolism: 13, 12
- Pentose and glucuronate interconversions: 13, 13
- Purine synthesis: 13, 12
- Histidine metabolism: 13, 10
- CoA synthesis: 12, 10
- Pyrimidine catabolism: 12, 7
- Glutamate metabolism: 11, 16
- Tryptophan metabolism: 11, 13
- Butanoate metabolism: 10, 9
- Propanoate metabolism: 10, 12
- Fatty acid oxidation: 10, 8
- Alanine and aspartate metabolism: 10, 16
- Heme synthesis: 9, 8
- Glutathione metabolism: 8, 13
- Galactose metabolism: 8, 8
- Urea cycle: 7, 9
- Sulfur metabolism: 7, 9
- Ascorbate and aldarate metabolism: 6, 4
- Nitrogen metabolism: 6, 3
- Unassigned: 5, 3
- Nucleotide salvage pathway: 4, 4
- Others: 4, 4
- Cholesterol metabolism: 4, 3
- Bile acid metabolism: 3, 0
- Tetrahydrobiopterin metabolism: 3, 2
- Plant polysaccharide degradation: 3, 1
- Inositol phosphate metabolism: 3, 1
- ROS detoxification: 3, 7
- Aminobenzoate degradation: 2, 2
- Beta-alanine metabolism: 2, 2
- Miscellaneous: 2, 2
- Biosynthesis of siderophore group nonribosomal peptides: 2, 2
- Nucleotide sugar metabolism: 2, 0
- tRNA Charging: 2, 2
- Carbon fixation pathways in prokaryotes: 1, 2
- Benzoate degradation: 1, 0
- Transport, extracellular: 1, 0
- Heparan sulfate degradation: 1, 1
- Squalene and cholesterol synthesis: 1, 1
- Oxidative phosphorylation: 1, 1
- Selenoamino acid metabolism: 1, 1
- Naphthalene degradation: 1, 1